Biotin metabolism in Staphylococcus aureus (strain Mu3 / ATCC 700698)
Subsystem of Path2Models BMID000000141219, a genome-scale metabolic model of Staphylococcus aureus (strain Mu3 / ATCC 700698). It holds 16 reactions and 11 genes.
The model assigns no subsystems; reactions are grouped by the KEGG pathway of their KEGG reaction, so a group may be only a fragment of its pathway. Arrows are two-way because the pipeline did not curate directions.

reaction | equation | compartment | EC | gene rule | PMID
Biotinyl-5'-AMP:apo-[carboxylase] ligase (AMP-forming) | H(+) + AMP + Holo-[carboxylase] <-> biotinyl-5'-AMP + Apo-[carboxylase] | intracellular | 6.3.4.10, 6.3.4.11, 6.3.4.15, 6.3.4.9 | SAHV_1444 | -
biotin:CoA ligase (AMP-forming) | H(+) + ATP + biotin <-> diphosphate(3-) + biotinyl-5'-AMP | intracellular | 6.2.1.11, 6.3.4.10, 6.3.4.11, 6.3.4.15, 6.3.4.9 | SAHV_1444 | -
6-Carboxyhyxanoate:CoA ligase (AMP-forming) | diphosphate(3-) + AMP + pimeloyl-CoA(5-) <-> CoA + pimelate(2-) + ATP | intracellular | 6.2.1.14 | SAHV_2407 | -
dethiobiotin:sulfur sulfurtransferase | 2 H(+) + dethiobiotin(1-) + 2 S-adenosyl-L-methionine + 2 e(-) + a sulfur acceptor <-> biotin + 2 5'-deoxyadenosine + 2 L-methionine zwitterion | intracellular | 2.8.1.6 | SAHV_2409 | -
7,8-Diaminononanoate:carbon-dioxide cyclo-ligase | 3 H(+) + dethiobiotin(1-) + ADP + phosphate <-> 7,8-diaminononanoate cation + CO(2) + ATP | intracellular | 6.3.3.3 | SAHV_2411 | -
6-Carboxyhexanoyl-CoA:L-alanine C-carboxyhexanoyltransferase (decarboxylating) | H(+) + L-alanine zwitterion + pimeloyl-CoA(5-) <-> 8-amino-7-oxononanoic acid zwitterion + CoA + CO(2) | intracellular | 2.3.1.47 | SAHV_2408 | -
S-Adenosyl-L-methionine:8-amino-7-oxononanoate aminotransferase | 8-amino-7-oxononanoic acid zwitterion + S-adenosyl-L-methionine <-> 7,8-diaminononanoate cation + S-adenosyl-4-methylthio-2-oxobutanoate | intracellular | 2.6.1.62 | SAHV_2410 | -
RXN-11484.c | 8-amino-7-oxononanoic acid zwitterion + CO(2) + holo-[acyl-carrier protein] <-> Pimelyl-[acyl-carrier protein] + L-alanine zwitterion | intracellular | 2.3.1.47 | SAHV_2408 | -
glutaryl-[acp]-methyl-ester:malonyl-[acyl-carrier protein] C-acyltransferase (decarboxylating) | CO(2) + holo-[acyl-carrier protein] + 3-Ketopimeloyl-[acp] methyl ester <-> carboxyacetyl-[acyl-carrier protein] + Glutaryl-[acp] methyl ester | intracellular | 2.3.1.179, 2.3.1.41 | SAHV_0979 | -
glutaryl-[acp]-methyl-ester:NADP+ oxidoreductase | H(+) + NADPH + Enoylglutaryl-[acp] methyl ester <-> NADP(+) + Glutaryl-[acp] methyl ester | intracellular | 1.3.1.10 | SAHV_1005 | -
3-hydroxyglutaryl-[acp]-methyl-ester:NADP+ oxidoreductase | H(+) + NADPH + 3-Ketoglutaryl-[acp] methyl ester <-> NADP(+) + 3-Hydroxyglutaryl-[acp] methyl ester | intracellular | 1.1.1.100 | SAHV_1221 or SAHV_1270 | -
3-hydroxyglutaryl-[acp]-methyl-ester hydro-lyase | H2O + Enoylglutaryl-[acp] methyl ester <-> 3-Hydroxyglutaryl-[acp] methyl ester | intracellular | 4.2.1.59 | SAHV_2083 | -
3-hydroxypimeloyl-[acp]-methyl-ester:NADP+ oxidoreductase | H(+) + NADPH + 3-Ketopimeloyl-[acp] methyl ester <-> NADP(+) + 3-Hydroxypimeloyl-[acp] methyl ester | intracellular | 1.1.1.100 | SAHV_1221 or SAHV_1270 | -
3-hydroxypimeloyl-[acp]-methyl-ester hydro-lyase | H2O + Enoylpimeloyl-[acp] methyl ester <-> 3-Hydroxypimeloyl-[acp] methyl ester | intracellular | 4.2.1.59 | SAHV_2083 | -
pimelyl-[acyl-carrier protein]-methyl-ester:NADP+ oxidoreductase | H(+) + NADPH + Enoylpimeloyl-[acp] methyl ester <-> Pimelyl-[acyl-carrier protein] methyl ester + NADP(+) | intracellular | 1.3.1.10 | SAHV_1005 | -
malonyl-[acyl-carrier protein]-methyl-ester:malonyl-[acyl-carrier protein] C-acyltransferase | CO(2) + holo-[acyl-carrier protein] + 3-Ketoglutaryl-[acp] methyl ester <-> carboxyacetyl-[acyl-carrier protein] + Malonyl-[acp] methyl ester | intracellular | 2.3.1.179, 2.3.1.41 | SAHV_0979 | -